Glycolysis / Gluconeogenesis in Homo sapiens
Subsystem of blankName (saracardoso/Metabolic_Models), a genome-scale metabolic model of Homo sapiens. It holds 40 reactions and 81 genes.

- ethanol + NAD+ => acetaldehyde + H+ + NADH in the cytosol. MAR03905 (EC 1.1.1.1, 1.1.1.71), encoded by ADHFE1 or ADH6 or PTGR3 or ADH1A or ADH7 or ADH1B or ADH5 or ADH4 or ADH1C. PMID 10868354, 12491384, 12818203, 14674758, 15289102, 15299346, 15327949, 15682493, 15713978. Rhea 25291, 25290; KEGG R00754; MetaNetX MNXR95725. Closed in the default model.
- acetaldehyde + H2O + NADP+ => acetate + 2 H+ + NADPH in the cytosol. MAR04283 (EC 1.2.1.5), encoded by ALDH3B1 or ALDH3A1 or ALDH3B2 or ALDH1A3. PMID 16411662, 2060039, 7779080, 8155713, 8605195, 9228057. Rhea 25299, 25298; KEGG R00711; MetaNetX MNXR95750. Closed in the default model.
- acetate + ATP + CoA => acetyl-CoA + AMP + PPi in the cytosol. MAR04097 (EC 6.2.1.1), encoded by ACSS2. PMID 10843999, 11150295, 2884217, 4737256, 5995. Rhea 23177, 23176; KEGG R00235; MetaNetX MNXR95413.
- acetate + ATP + H+ => acetyl adenylate + PPi in the cytosol. MAR04133 (EC 6.2.1.1), encoded by ACSS2. PMID 10843999, 14086739, 238571, 2901103. KEGG R00316; MetaNetX MNXR105307.
- acetyl adenylate + CoA => acetyl-CoA + AMP + H+ in the cytosol. MAR04108 (EC 6.2.1.1), encoded by ACSS2. PMID 10843999, 14086739, 238571, 2901103. KEGG R00236; MetaNetX MNXR105304.
- ethanol + NADP+ => acetaldehyde + H+ + NADPH in the cytosol. MAR03907 (EC 1.1.1.2), encoded by AKR1A1. KEGG R00746; MetaNetX MNXR95726.
- CoA + NAD+ + pyruvate => acetyl-CoA + CO2 + NADH in the mitochondria. MAR04137 (EC 1.2.4.1, 2.3.1.12, 1.8.1.4, 1.2.1.51), encoded by DLD and PDHX and (PDHA1 or PDHA2) and DLAT and PDHB. PMID 11079566, 2643922, 8548923, 2249846. Rhea 28043, 28042; KEGG R00209; MetaNetX MNXR102425.
- H+ + NADH + pyruvate <=> L-lactate + NAD+ in the peroxisome. MAR04281 (EC 1.1.1.27), encoded by LDHB or LDHA or UEVLD or LDHC or LDHAL6A or LDHAL6B. PMID 12042361, 17045662, 7449128, 9927705. KEGG R00703; MetaNetX MNXR101040.
- acetaldehyde + H2O + NAD+ => acetate + 2 H+ + NADH in the mitochondria. MAR08357 (EC 1.2.1.3), encoded by ALDH3A2 or ALDH2 or ALDH1B1 or ALDH9A1 or ALDH7A1. Rhea 25295, 25294; KEGG R00710; MetaNetX MNXR106570, MNXR95749. Closed in the default model.
- acetate + ATP + CoA => acetyl-CoA + AMP + PPi in the mitochondria. MAR04099 (EC 6.2.1.1), encoded by ACSS3 or ACSS1. PMID 10843999, 11150295, 2884217, 4737256, 5995. Rhea 23177, 23176; KEGG R00235; MetaNetX MNXR95413. Closed in the default model.
- H2O + methylglyoxal + NADP+ => 2 H+ + NADPH + pyruvate in the cytosol. MAR04360 (EC 1.2.1.49), encoded by PTGR3. PMID 20958, 4383524, 4391087, 6014, 7107625, 7107626, 7144586, 7763257, 7993370. KEGG R00205; MetaNetX MNXR95787. Closed in the default model.
- H+ + NADH + pyruvate <=> L-lactate + NAD+ in the cytosol. MAR04388 (EC 1.1.1.27), encoded by LDHB or LDHA or UEVLD or LDHC or LDHAL6A or LDHAL6B. PMID 12042361, 17045662, 7449128, 9927705. KEGG R00703; MetaNetX MNXR101040.
- 2-phospho-D-glycerate <=> H2O + PEP in the cytosol. MAR04363 (EC 4.2.1.11), encoded by ENO1 or ENO3 or ENO2. PMID 3536714, 7357031. KEGG R00658; MetaNetX MNXR97932.
- ADP + H+ + PEP => ATP + pyruvate in the cytosol. MAR04358 (EC 2.7.1.40), encoded by PKM or TMEM54 or PKLR or HCN3. PMID 1009117, 7154942. Rhea 18159, 18157; KEGG R00200; MetaNetX MNXR103371. Closed in the default model.
- 2-phospho-D-glycerate => 3-phospho-D-glycerate in the cytosol. MAR04365 (EC 5.4.2.11), encoded by PGAM2 or PGAM1 or BPGM or PGAM4. PMID 2840859, 6322090, 9688259. KEGG R01518; MetaNetX MNXR102547. Closed in the default model.
- 1,3-bisphospho-D-glycerate + ADP <=> 3-phospho-D-glycerate + ATP in the cytosol. MAR04368 (EC 2.7.2.3), encoded by CRISP3 or PGK1 or MIA3 or PGK2. PMID 367367, 4203909. KEGG R01512; MetaNetX MNXR102538.
- 1,3-bisphospho-D-glycerate + H2O => 3-phospho-D-glycerate + H+ + Pi in the cytosol. MAR04370 (EC 3.6.1.7), encoded by ACYP1 or ACYP2. KEGG R01515; MetaNetX MNXR95410.
- 1,3-bisphospho-D-glycerate => 2,3-bisphospho-D-glycerate + H+ in the cytosol. MAR04371 (EC 5.4.2.1, 5.4.2.4), encoded by PGAM2 or PGAM1 or BPGM or PGAM4. KEGG R01662; MetaNetX MNXR107112.
- 2,3-bisphospho-D-glycerate + H2O => 3-phospho-D-glycerate + Pi in the cytosol. MAR04372 (EC 3.1.3.13), encoded by BPGM. KEGG R01516; MetaNetX MNXR107035.
- 1,3-bisphospho-D-glycerate + H+ + NADH <=> GAP + NAD+ + Pi in the cytosol. MAR04373 (EC 1.2.1.12), encoded by GAPDHS or GAPDH. PMID 12027953, 14993695, 3370218, 7144574. KEGG R01061; MetaNetX MNXR100040.
- DHAP + GAP <=> fructose-1,6-bisphosphate in the cytosol. MAR04375 (EC 4.1.2.13), encoded by ALDOC or ALDOB or ALDOA or LOC112694756. PMID 10641038, 10797566, 12417303, 12676688, 1392515, 2752067. KEGG R01068; MetaNetX MNXR99459.
- fructose-1,6-bisphosphate + H2O => fructose-6-phosphate + Pi in the cytosol. MAR04377 (EC 3.1.3.11), encoded by FBP2 or FBP1. PMID 15295071, 214743, 3032541. KEGG R00762; MetaNetX MNXR106670, MNXR99465. Closed in the default model.
- ATP + fructose-6-phosphate => ADP + fructose-1,6-bisphosphate + H+ in the cytosol. MAR04379 (EC 2.7.1.11), encoded by PFKP or PFKL or PFKM. PMID 12049998, 5667967. KEGG R00756; MetaNetX MNXR102507, MNXR106666.
- fructose-6-phosphate + UTP => fructose-1,6-bisphosphate + H+ + UDP in the cytosol. MAR04301 (EC 2.7.1.11), encoded by PFKP or PFKL or PFKM or CFAP410. PMID 11945275, 4276999. KEGG R00769; MetaNetX MNXR105312, MNXR106676.
- fructose-6-phosphate <=> glucose-6-phosphate in the cytosol. MAR04381 (EC 5.3.1.9), encoded by GPI. PMID 2272676, 2843500. KEGG R00771; MetaNetX MNXR102535, MNXR106678.
- glucose-1-phosphate <=> glucose-6-phosphate in the cytosol. MAR04396 (EC 5.4.2.2, 5.4.2.5, 5.4.2.6, 5.2.2.2), encoded by PGM1 or PGM5 or PGM2. PMID 600270. KEGG R08639; MetaNetX MNXR102528, MNXR102548.
- beta-D-glucose-6-phosphate <=> glucose-6-phosphate in the cytosol. MAR07748 (EC 5.3.1.9), encoded by GPI. KEGG R02739; MetaNetX MNXR99911.
- beta-D-glucose-6-phosphate <=> fructose-6-phosphate in the cytosol. MAR07749 (EC 5.3.1.9), encoded by GPI. KEGG R03321; MetaNetX MNXR99910.
- DHAP <=> GAP in the cytosol. MAR04391 (EC 5.3.1.1), encoded by TPI1. PMID 1168838, 15262334, 15522269, 1959537, 2339591. KEGG R01015; MetaNetX MNXR104918.
- glucose-6-phosphate + H2O => glucose + Pi in the endoplasmic reticulum. MAR04521 (EC 3.1.3.9), encoded by G6PC1 or G6PC3 or G6PC2. PMID 12101013, 12485600, 1662952, 6291517, 6321405, 6935637. KEGG R00303; MetaNetX MNXR99912.
- H+ + lipoamide + pyruvate => CO2 + S-acetyldihydrolipoamide in the mitochondria. MAR06410 (EC 1.2.4.1), encoded by (PDHA1 and PDHB) or (PDHA2 and PDHB). PMID 18032470, 2323578, 2748588. KEGG R01699; MetaNetX MNXR102427, MNXR107129.
- CoA + S-acetyldihydrolipoamide => acetyl-CoA + dihydrolipoamide in the mitochondria. MAR06412 (EC 2.3.1.12), encoded by (DLD and PDHA1 and DLAT and PDHB) or (DLD and DLAT and PDHA2 and PDHB). PMID 12108679, 14741190. KEGG R02569; MetaNetX MNXR102430, MNXR107584.
- beta-D-glucose <=> glucose in the cytosol. MAR07745 (EC 5.1.3.3), encoded by GALM. KEGG R01602; MetaNetX MNXR107082.
- ATP + glucose => ADP + glucose-6-phosphate + H+ in the cytosol. MAR04394 (EC 2.7.1.1, 2.7.1.2, 2.7.1.147), encoded by GCK or HKDC1 or HK1 or ADPGK or HK2 or HK3. PMID 16906315, 7061426, 7150652, 8717435. KEGG R00299; MetaNetX MNXR100612. Closed in the default model.
- ATP + beta-D-glucose => ADP + beta-D-glucose-6-phosphate + H+ in the cytosol. MAR07746 (EC 2.7.1.1, 2.7.1.2), encoded by GCK or HKDC1 or HK1 or HK2 or HK3. KEGG R01600; MetaNetX MNXR107081. Closed in the default model.
- ADP + beta-D-glucose => AMP + beta-D-glucose-6-phosphate + H+ in the cytosol. MAR07747 (EC 2.7.1.147), encoded by ADPGK. KEGG R09086; MetaNetX MNXR112530.
- ethanol + H2O2 => acetaldehyde + 2 H2O in the peroxisome. MAR08360 (EC 1.11.1.6), encoded by CAT. MetaNetX MNXR96461.
- ethanol + H+ + NADPH + O2 => acetaldehyde + 2 H2O + NADP+ in the cytosol. MAR08757, encoded by CYP2E1. MetaNetX MNXR97980. Closed in the default model.
- FAD [mitochondria] + sn-glycerol-3-phosphate [cytosol] => DHAP [cytosol] + FADH2 [mitochondria]. Glycerol-3-Phosphate Dehydrogenase (FAD), Mitochondrial (EC 1.1.99.5), encoded by GPD2. PMID 11385633, 8549872. MetaNetX MNXR99878.
- DHAP + erythrose-4-phosphate => sedoheptulose-1,7-bisphosphate in the cytosol. MAR04355 (EC 4.1.2.13), encoded by ALDOC or ALDOB or ALDOA or LOC112694756. PMID 10214945, 2198022, 4052378, 4084320, 6952783. KEGG R01829; MetaNetX MNXR105337, MNXR99461. Closed in the default model.

Genes: ADHFE1, ADH6, PTGR3, ADH1A, ADH7, ADH1B, ADH5, ADH4, ADH1C, AKR1A1, ACSS2, ACSS3, ACSS1, DLD, PDHX, PDHA1, PDHA2, DLAT, PDHB, LDHB, LDHA, UEVLD, LDHC, LDHAL6A, LDHAL6B, ALDH3B1, ALDH3A1, ALDH3B2, ALDH1A3, ALDH3A2, ALDH2, ALDH1B1, ALDH9A1, ALDH7A1, PFKP, PFKL, PFKM, CFAP410, ALDOC, ALDOB, ALDOA, LOC112694756, PKM, TMEM54, PKLR, HCN3, ENO1, ENO3, ENO2, PGAM2, PGAM1, BPGM, PGAM4, CRISP3, PGK1, MIA3, PGK2, ACYP1, ACYP2, GAPDHS, GAPDH, FBP2, FBP1, GPI, TPI1, GCK, HKDC1, HK1, ADPGK, HK2, HK3, PGM1, PGM5, PGM2, G6PC1, G6PC3, G6PC2, GALM, CAT, CYP2E1, GPD2